AGORA2 Escherichia coli KTE211, a genome-scale metabolic model of Escherichia coli KTE211: subsystems with one or two reactions

Zeatin biosynthesis
- ATP + Dimethylallyl diphosphate + H+ <=> Isopentenyladenosine-5-triphosphate + Diphosphate in the cytosol. 2-Isopentenyl-diphosphate:ATP delta2-isopentenyltransferase, encoded by WP_000764749.1 or A15W_RS04615.
- ADP + Dimethylallyl diphosphate + H+ <=> Isopnetenyladenosine-5-diphosphate + Diphosphate in the cytosol. 2-Isopentenyl-diphosphate:ADP delta2-isopentenyltransferase, encoded by WP_000764749.1 or A15W_RS04615.

Toluene degradation
- (Hydroxymethylphenyl)succinyl-CoA + NAD+ <=> Benzoylsuccinyl-CoA + H+ + NADH in the cytosol. (3S)-3-Hydroxyacyl-CoA:NAD+ oxidoreductase, encoded by A15W_RS08935 or A15W_RS00920.
- 4-Methylmuconolactone <=> 3-Methylmuconolactone in the cytosol. 4-Carboxymethyl-4-methylbut-2-en-1,4-olide methylmutase, encoded by WP_001295318.1.

Carbon fixation pathways in prokaryotes
- 3-hydroxypropanoyl-CoA(4-) <=> H2O + acryloyl-CoA(4-) in the cytosol. 3-Hydroxypropionyl-CoA hydro-lyase, encoded by (WP_001059067.1 or A15W_RS08935 or A15W_RS00920) or (WP_001069461.1 or A15W_RS11455).

Glycine, serine and threonine metabolism
- 2-Aminobut-2-enoate + H2O <=> 2-Oxobutanoate + Ammonium in the cytosol. 2-Aminobut-2-enoate aminohydrolase (spontaneous), encoded by A15W_RS11120.

Ether lipid metabolism
- Acyl coenzyme A + 1-Alkenylglycerophosphocholine <=> Choline plasmalogen + CoA + H+ in the cytosol. Acyl-CoA:1-O-alk-1-enyl-glycero-3-phosphocholine 2-O-acyltransferase, encoded by WP_001213854.1.

Atrazine degradation
- Biuret + H2O <=> Allophanate + Ammonium in the cytosol. biuret amidohydrolase, encoded by WP_000114984.1 or A15W_RS04115.
- Biuret + H2O + H+ <=> CO2 + Ammonium + Urea in the cytosol. Biuret amidohydrolase, encoded by WP_000114984.1 or A15W_RS04115.

Transport, extracellular
- Benzamide [extracellular space] <=> Benzamide [periplasm]. Benzamide diffusion extracellular to periplasm, no gene assigned.

C5-branched dibasic acid metabolism
- (3S)-Citryl-CoA <=> Acetyl-CoA + H+ + Oxaloacetate in the cytosol. (3S)-citryl-CoA oxaloacetate-lyase (acetyl-CoA-forming), encoded by WP_000478684.1 or A15W_RS14870.

Oxidative phosphorylation
- 2 Ferrocytochrome C + Hydrogen peroxide + 2 H+ => 2 Ferricytochrome c + 2 H2O in the cytosol. Cytochrome c peroxidase (EC 1.11.1.5), encoded by WP_000784836.1.
- H2O + Diphosphate => H+ + 2 phosphate in the cytosol. Inorganic Diphosphatase (EC 3.6.1.1), encoded by WP_000055072.1 or A15W_RS21620.

Biosynthesis of siderophore group nonribosomal peptides
- H2O + Isochorismate => 2,3-Dihydro-2,3-dihydroxybenzoate + Pyruvate in the cytosol. isochorismatase (EC 3.3.2.1), encoded by A15W_RS17195 or A15W_RS01030.
- 2,3-Dihydro-2,3-dihydroxybenzoate + NAD+ <=> 2,3-Dihydroxybenzoate + H+ + NADH in the cytosol. 2,3-dihydro-2,3-dihydroxybenzoate dehydrogenase (EC 1.3.1.28), encoded by A15W_RS17190.

Nicotine degradation
- 2,3-Dimethylmalate <=> Propionate + Pyruvate in the cytosol. 2,3-Dimethylmalate pyruvate-lyase, encoded by WP_000639996.1.

Diterpenoid biosynthesis
- 2-Oxoglutarate + Gibberellin A9 + O2 <=> CO2 + Gibberellin A4 + Succinate in the cytosol. (Gibberellin-9),2-oxoglutarate:oxygen oxidoreductase (3beta-hydroxylating), encoded by WP_000004069.1.
- 2-Oxoglutarate + Gibberellin 20 + O2 => CO2 + Gibberellin 1 + Succinate in the cytosol. (Gibberellin-20),2-oxoglutarate:oxygen oxidoreductase (3beta-hydroxylating), encoded by WP_000004069.1.

Heparan sulfate degradation
- H2O + Lactulose => D-Fructose + D-Galactose in the cytosol. B-galactosidase (Lactulose), encoded by 1181757.3.994_12.peg.

tRNA Charging
- L-Glutamyl-tRNA(Glu) + H+ + NADPH => L-Glutamate 1-semialdehyde + NADP+ + tRNA (Glu) in the cytosol. glutamyl-tRNA reductase (EC 1.2.1.70), encoded by WP_001296006.1 or A15W_RS13975.
- ATP + L-glutamate + tRNA (Glu) => AMP + L-Glutamyl-tRNA(Glu) + Diphosphate in the cytosol. Glutamyl-tRNA synthetase (EC 6.1.1.17), encoded by A15W_RS08735.

Glycosphingolipid metabolism
- gibberellin A1(1-) + H2O => GA2 + D-Galactose in the cytosol. Beta-Galactosidase (EC 3.2.1.23), encoded by A15W_RS18285.

Arachidonic acid metabolism
- 5(S)-HPETE(1-) + 2 Reduced glutathione => 5(S)-HETE + Oxidized glutathione + H2O in the cytosol. Glutathione Peroxidase (EC 1.11.1.9), encoded by WP_001154187.1 or A15W_RS12100.

Bile acid synthesis
- 3a,7a-Dihydroxy-5b-24-oxocholestanoyl-CoA + CoA => chenodeoxycholoyl coenzyme a + Propanoyl-CoA in the cytosol. Propanoyl Coenzyme A C-Acyltransferase cytosolic, encoded by WP_012896738.1 or A15W_RS18305.
- NAD+ + 5beta-cholestane-3alpha,7alpha,26-triol <=> H+ + NADH + 3alpha,7alpha-dihydroxy-5beta-cholestan-26-al in the cytosol. Alcohol Dehydrogenase Bile Acid Biosynthesis, encoded by WP_000061766.1 or A15W_RS21415 or WP_000234742.1 or WP_000646085.1 or A15W_RS16780 or WP_000645210.1 or A15W_RS13805 or A15W_RS18350 or WP_001058819.1 or A15W_RS12990 or A15W_RS02565.

Histone phosphorylation
- Protein serine <=> [Protein]-D-serine in the cytosol. [Protein]-L-serine epimerase, encoded by WP_001312258.1 or A15W_RS00275.
- ATP + Protein histidine => ADP + H+ + Protein N-pros-phosphohistidine in the cytosol. ATP:protein-L-histidine N(pi)-phosphotransferase, encoded by A15W_RS09125 or WP_000095707.1 or A15W_RS04895.

Limonene and pinene degradation
- cis-2-Methyl-5-isopropylhexa-2,5-dienal + H2O + NAD+ <=> cis-2-Methyl-5-isopropylhexa-2,5-dienoic acid + 2 H+ + NADH in the cytosol. cis-2-Methyl-5-isopropylhexa-2,5-dienal dehydrogenase, encoded by WP_000799949.1 or WP_001289165.1 or A15W_RS03400.
- H2O + NAD+ + trans-2-Methyl-5-isopropylhexa-2,5-dienal <=> 2 H+ + NADH + trans-2-Methyl-5-isopropylhexa-2,5-dienoic acid in the cytosol. trans-2-Methyl-5-isopropylhexa-2,5-dienal dehydrogenase, encoded by WP_001289165.1 or WP_000799949.1 or A15W_RS03400.

Naphthalene degradation
- 2-Methylnaphthalene + Fumarate => Naphthyl-2-methyl-succinic acid in the cytosol. Spore photoproduct lyase (EC 4.1.99.-), encoded by WP_001076989.1.
- Naphthyl-2-methyl-succinic acid + Succinyl-CoA <=> Naphthyl-2-methyl-succinyl-CoA + Succinate in the cytosol. Acetyl-CoA:acetoacetyl-CoA transferase, alpha subunit (EC 2.8.3.8) (EC 2.8.3.-), encoded by (A15W_RS09475 or A15W_RS12180 or A15W_RS22635) and (A15W_RS09480 or A15W_RS22635 or A15W_RS12180).

D-Arginine and D-ornithine metabolism
- Ornithine <=> D-ornithinium(1+) in the cytosol. Ornithine racemase, encoded by A15W_RS08935 or A15W_RS00920.

Cyanoamino acid metabolism
- (Z)-Phenylacetaldehyde oxime <=> Benzyl cyanide + H2O in the cytosol. (Z)-phenylacetaldehyde-oxime hydro-lyase, encoded by WP_001147314.1 or A15W_RS22620 or A15W_RS14220 or WP_001617984.1.

CoA catabolism
- H2O + pantetheine => cysteaminium + (R)-Pantothenate in the cytosol. (R)-Pantetheine Amidohydrolase (EC 3.5.1.92), encoded by A15W_RS11950 or WP_000368514.1.
- N-[(R)-pantothenoyl]-L-cysteinate + ATP <=> N-((R)-4-Phosphopantothenoyl)-L-cysteine + ADP + H+ in the cytosol. ATP:Pantothenate 4-Phosphotransferase (EC 2.7.1.33), encoded by A15W_RS00025 or A15W_RS00215.

Lipoate metabolism
- ATP + Lipoate <=> lipoyl-AMP(1-) + Diphosphate in the cytosol. RE1944 (EC 2.3.1.65), encoded by A15W_RS20635 or A15W_RS20640.

Isoquinoline alkaloid biosynthesis
- 1,2-Dehydroreticulinium + NADPH <=> NADP+ + (R)-Reticuline in the cytosol. (R)-reticuline:NADP+ oxidoreductase, encoded by A15W_RS03020.
- S-Adenosyl-L-methionine + Phospholipid olefinic fatty acid <=> S-Adenosyl-L-homocysteine + H+ + Phospholipid methylene fatty acid in the cytosol. S-Adenosyl-L-methionine:unsaturated-phospholipid methyltransferase, encoded by WP_000265973.1 or A15W_RS16625 or A15W_RS00975.

Carbon fixation in photosynthetic organisms
- H2O + Sedoheptulose 1,7-bisphosphate => phosphate + Sedoheptulose 7-phosphate in the cytosol. Sedoheptulose 1,7-bisphosphate 1-phosphohydrolase, encoded by A15W_RS10430.

Selenoamino acid metabolism
- H2O + Se-Adenosylselenohomocysteine => Adenosine + Selenohomocysteine in the cytosol. Se-Adenosylselenohomocysteine Hydrolase (EC 3.3.1.1), encoded by A15W_RS01030.
- ATP + H2O + Selenide => AMP + phosphate + Selenophosphate in the cytosol. Selenophosphate Synthase (EC 2.7.9.3), encoded by A15W_RS11855 or (WP_001296117.1 or WP_000371927.1).